Valine, leucine and isoleucine degradation in an organism or community that the file does not name
Subsystem of Pseudomonas_SEED_model (Waschina/gapseqEval), a genome-scale metabolic model of an organism or community that the file does not name. It holds 22 reactions and 34 genes.
The model file names no subsystems; reactions are grouped by the subsystem or pathway that their identifiers have in BiGG, VMH, KEGG or MetaCyc, so a group may be only a fragment of its pathway.

1. (2S,3S)-3-hydroxy-2-methylbutanoyl-CoA:NAD+ oxidoreductase (rxn02933_c0), EC 1.1.1.178, 1.1.1.35
   NAD + 2-methyl-3-hydroxy-butyryl-CoA <=> NADH + H+ + 2-Methylacetoacetyl-CoA  (cytosol_0)
   Genes: (unknown gene and (6666666.524384.peg.1829 or 6666666.524384.peg.3198 or 6666666.524384.peg.1714 or 6666666.524384.peg.2699 or 6666666.524384.peg.5466)) or (6666666.524384.peg.1829 or 6666666.524384.peg.2699 or 6666666.524384.peg.1714 or 6666666.524384.peg.3198 or 6666666.524384.peg.5466)

2. acetyl CoA propanoyl CoA 2 C acetyltransferase (rxn00676_c0), EC 2.3.1.16, 2.3.1.9
   Acetyl-CoA + Propionyl-CoA <=> CoA + 2-Methylacetoacetyl-CoA  (cytosol_0)
   Genes: 6666666.524384.peg.3197 or 6666666.524384.peg.5045 or 6666666.524384.peg.1828 or 6666666.524384.peg.2698 or 6666666.524384.peg.3658 or 6666666.524384.peg.4152

3. 2 methylpropanoyl CoA enzyme N6 dihydrolipoyllysine S 2 methylpropanoyltransferase (rxn01925_c0), EC 2.3.1.168
   Dihydrolipoamide + Isobutyryl-CoA <=> CoA + S-(2-Methylpropionyl)-dihydrolipoamide  (cytosol_0)
   Genes: 6666666.524384.peg.2385 or 6666666.524384.peg.3618

4. rxn07431 (rxn07431_c0), EC 1.2.4.4
   Lipoamide + 2-Methyl-1-hydroxypropyl-TPP <=> TPP + S-(2-Methylpropionyl)-dihydrolipoamide  (cytosol_0)
   Genes: (6666666.524384.peg.3620 or 6666666.524384.peg.2383) and (6666666.524384.peg.2384 or 6666666.524384.peg.3619)

5. rxn07434 (rxn07434_c0), EC 1.2.4.4
   TPP + H+ + 3MOP => CO2 + 2-Methyl-1-hydroxybutyl-TPP  (cytosol_0)
   Genes: (6666666.524384.peg.3619 or 6666666.524384.peg.2384) and (6666666.524384.peg.3620 or 6666666.524384.peg.2383)

6. rxn07435 (rxn07435_c0), EC 1.2.4.4
   Lipoamide + 2-Methyl-1-hydroxybutyl-TPP <=> TPP + S-(2-Methylbutanoyl)-dihydrolipoamide-E  (cytosol_0)
   Genes: (6666666.524384.peg.3619 or 6666666.524384.peg.2384) and (6666666.524384.peg.2383 or 6666666.524384.peg.3620)

7. rxn07433 (rxn07433_c0), EC 1.2.4.4
   Lipoamide + 3-Methyl-1-hydroxybutyl-TPP <=> TPP + S-(3-Methylbutanoyl)-dihydrolipoamide-E  (cytosol_0)
   Genes: (6666666.524384.peg.2383 or 6666666.524384.peg.3620) and (6666666.524384.peg.3619 or 6666666.524384.peg.2384)

8. rxn07430 (rxn07430_c0), EC 1.2.4.4
   TPP + H+ + 3-Methyl-2-oxobutanoate => CO2 + 2-Methyl-1-hydroxypropyl-TPP  (cytosol_0)
   Genes: (6666666.524384.peg.2383 or 6666666.524384.peg.3620) and (6666666.524384.peg.2384 or 6666666.524384.peg.3619)

9. rxn07432 (rxn07432_c0), EC 1.2.4.4
   TPP + H+ + 4MOP => CO2 + 3-Methyl-1-hydroxybutyl-TPP  (cytosol_0)
   Genes: (6666666.524384.peg.3620 or 6666666.524384.peg.2383) and (6666666.524384.peg.3619 or 6666666.524384.peg.2384)

10. 3 methylbutanoyl CoA enzyme N6 dihydrolipoyllysine S 3 methylbutanoyltransferase (rxn06586_c0), EC 2.3.1.168
   Dihydrolipoamide + Isovaleryl-CoA <=> CoA + S-(3-Methylbutanoyl)-dihydrolipoamide-E  (cytosol_0)
   Genes: 6666666.524384.peg.2385 or 6666666.524384.peg.3618

11. S 2 methylbutanoyl CoA enzyme N6 dihydrolipoyllysine S 2 methylbutanoyltransferase (rxn06335_c0), EC 2.3.1.168
   Dihydrolipoamide + 2-Methylbutyryl-CoA <=> CoA + S-(2-Methylbutanoyl)-dihydrolipoamide-E  (cytosol_0)
   Genes: 6666666.524384.peg.3618 or 6666666.524384.peg.2385

12. S 3 Hydroxy 3 methylglutaryl CoA hydro lyase trans 3 methylglutaconyl CoA forming (rxn01504_c0), EC 4.2.1.18
   HMG-CoA <=> H2O + 3-Methylglutaconyl-CoA  (cytosol_0)
   Genes: 6666666.524384.peg.2128 or 6666666.524384.peg.2128

13. 3-Methylcrotonoyl-CoA:carbon-dioxide ligase (ADP-forming) (rxn02889_c0), EC 6.4.1.4
   ATP + H2CO3 + Dimethylacryloyl-CoA <=> ADP + Phosphate + H+ + 3-Methylglutaconyl-CoA  (cytosol_0)
   Genes: 6666666.524384.peg.2127 or (unknown gene and 6666666.524384.peg.2129)

14. L-Isoleucine:2-oxoglutarate aminotransferase (rxn01575_c0), EC 2.6.1.42
   2-Oxoglutarate + L-Isoleucine <=> L-Glutamate + 3MOP  (cytosol_0)
   Genes: 6666666.524384.peg.5284

15. L-Valine:2-oxoglutarate aminotransferase (rxn00903_c0), EC 2.6.1.42, 2.6.1.6
   2-Oxoglutarate + L-Valine <=> L-Glutamate + 3-Methyl-2-oxobutanoate  (cytosol_0)
   Genes: 6666666.524384.peg.5284

16. L-Leucine:2-oxoglutarate aminotransferase (rxn00806_c0), EC 2.6.1.42, 2.6.1.6, 2.6.1.67
   2-Oxoglutarate + L-Leucine <=> L-Glutamate + 4MOP  (cytosol_0)
   Genes: 6666666.524384.peg.5284

17. (S)-3-Hydroxyisobutyryl-CoA hydro-lyase (rxn02949_c0), EC 4.2.1.17
   H2O + Methacrylyl-CoA <=> (S)-3-Hydroxyisobutyryl-CoA  (cytosol_0)
   Genes: 6666666.524384.peg.1075 or 6666666.524384.peg.2937 or 6666666.524384.peg.4570 or 6666666.524384.peg.5466 or 6666666.524384.peg.1308 or 6666666.524384.peg.3629 or 6666666.524384.peg.1829 or 6666666.524384.peg.3198 or 6666666.524384.peg.3017

18. (S)-3-Hydroxyisobutyryl-CoA hydrolase (rxn03433_c0), EC 3.1.2.4
   H2O + (S)-3-Hydroxyisobutyryl-CoA => CoA + H+ + 3-Hydroxyisobutyrate  (cytosol_0)
   Genes: 6666666.524384.peg.790 or 6666666.524384.peg.790

19. (2S,3S)-3-Hydroxy-2-methylbutanoyl-CoA hydro-liase (rxn02934_c0), EC 4.2.1.17
   2-methyl-3-hydroxy-butyryl-CoA <=> H2O + Tiglyl-CoA  (cytosol_0)
   Genes: 6666666.524384.peg.4570 or 6666666.524384.peg.5466 or 6666666.524384.peg.1308 or 6666666.524384.peg.3629 or 6666666.524384.peg.1075 or 6666666.524384.peg.2937 or 6666666.524384.peg.3017 or 6666666.524384.peg.1829 or 6666666.524384.peg.3198

20. 3-Methylbutanoyl-CoA:(acceptor) 2,3-oxidoreductase (rxn02866_c0), EC 1.3.8.4, 1.3.99.10, 1.3.99.3
   FADH2 + Dimethylacryloyl-CoA => FAD + H+ + Isovaleryl-CoA  (cytosol_0)
   Genes: 6666666.524384.peg.2130

21. L-Alanine:3-oxopropanoate aminotransferase (rxn02925_c0), EC 2.6.1.18
   L-Alanine + 3-Oxo-2-methylpropanoate <=> Pyruvate + L-3-Amino-isobutyrate  (cytosol_0)
   Genes: 6666666.524384.peg.235 or 6666666.524384.peg.142 or 6666666.524384.peg.5596 or 6666666.524384.peg.316

22. (2S)-alpha-Leucine 2,3-aminomutase (rxn00807_c0), EC 5.4.3.7
   L-Leucine <=> L-beta-Leucine  (cytosol_0)
   Genes: 6666666.524384.peg.4468